Pantothenate and CoA biosynthesis - Cronobacter sakazakii ATCC 29544
KEGG pathway csj00770
Organism: Cronobacter sakazakii ATCC 29544 (Prokaryotes > Bacteria > Enterobacteria > Cronobacter)
Derived from the reference map by orthology, which does not show that the pathway is active here.
Class: Metabolism > Metabolism of cofactors and vitamins

Pantothenate biosynthesis, valine/L-aspartate => pantothenate (module M00119, complete in this genome)
(1) L-Valine <=> 3-Methyl-2-oxobutanoic acid. L-Valine + 2-Oxoglutarate <=> 3-Methyl-2-oxobutanoic acid + L-Glutamate (R01214, EC 2.6.1.42). Catalysed by branched-chain amino acid aminotransferase: CSK29544_00743.
(2) 3-Methyl-2-oxobutanoic acid => 2-Dehydropantoate. 5,10-Methylenetetrahydrofolate + 3-Methyl-2-oxobutanoic acid + H2O <=> Tetrahydrofolate + 2-Dehydropantoate (R01226, EC 2.1.2.11). Catalysed by 3-methyl-2-oxobutanoate hydroxymethyltransferase: CSK29544_00124.
(3) 2-Dehydropantoate <=> (R)-Pantoate. (R)-Pantoate + NADP+ <=> 2-Dehydropantoate + NADPH + H+ (R02472, EC 1.1.1.169). Catalysed by 2-dehydropantoate 2-reductase: CSK29544_04153.
(4) New starting compound: L-Aspartate => beta-Alanine. L-Aspartate <=> beta-Alanine + CO2 (R00489, EC 4.1.1.11). Catalysed by aspartate 1-decarboxylase: CSK29544_00126.
(5) (R)-Pantoate + beta-Alanine => Pantothenate. ATP + (R)-Pantoate + beta-Alanine <=> AMP + Diphosphate + Pantothenate (R02473, EC 6.3.2.1). Catalysed by pantoate--beta-alanine ligase: CSK29544_00125.

Coenzyme A biosynthesis, pantothenate => CoA (module M00120, complete in this genome)
(1) Pantothenate => D-4'-Phosphopantothenate. ATP + Pantothenate <=> ADP + D-4'-Phosphopantothenate (R03018, EC 2.7.1.33). Catalysed by type I pantothenate kinase: CSK29544_00668.
(2) D-4'-Phosphopantothenate => (R)-4'-Phosphopantothenoyl-L-cysteine. CTP + D-4'-Phosphopantothenate + L-Cysteine <=> CMP + Diphosphate + (R)-4'-Phosphopantothenoyl-L-cysteine (R04231, EC 6.3.2.5). Catalysed by phosphopantothenoylcysteine decarboxylase / phosphopantothenate---cysteine ligase: CSK29544_01017.
(3) (R)-4'-Phosphopantothenoyl-L-cysteine => Pantetheine 4'-phosphate. (R)-4'-Phosphopantothenoyl-L-cysteine <=> Pantetheine 4'-phosphate + CO2 (R03269, EC 4.1.1.36). Catalysed by phosphopantothenoylcysteine decarboxylase / phosphopantothenate---cysteine ligase: CSK29544_01017.
(4) Pantetheine 4'-phosphate <=> Dephospho-CoA. ATP + Pantetheine 4'-phosphate <=> Diphosphate + Dephospho-CoA (R03035, EC 2.7.7.3). Catalysed by pantetheine-phosphate adenylyltransferase: CSK29544_01022.
(5) Dephospho-CoA => CoA. ATP + Dephospho-CoA <=> ADP + CoA (R00130, EC 2.7.1.24). Catalysed by dephospho-CoA kinase: CSK29544_00168.

Further reactions
* Pantetheine 4'-phosphate <=> Dephospho-CoA. Dephospho-CoA + H2O <=> Pantetheine 4'-phosphate + AMP (R03036, EC 3.6.1.9). Catalysed by nucleoside triphosphate diphosphatase: CSK29544_01770.
* CoA + Apo-[acyl-carrier protein] => Acyl-carrier protein + Adenosine 3',5'-bisphosphate. CoA + Apo-[acyl-carrier protein] <=> Adenosine 3',5'-bisphosphate + Acyl-carrier protein (R01625, EC 2.7.8.7). Catalysed by holo-[acyl-carrier protein] synthase: CSK29544_01906.
* Acyl-carrier protein => Pantetheine 4'-phosphate + Apo-[acyl-carrier protein]. Acyl-carrier protein + H2O <=> Pantetheine 4'-phosphate + Apo-[acyl-carrier protein] (R01623, EC 3.1.4.14). Catalysed by acyl carrier protein phosphodiesterase: CSK29544_04173.
* Pyruvate => (S)-2-Acetolactate. (S)-2-Acetolactate + CO2 <=> 2 Pyruvate (R00226, EC 2.2.1.6). Catalysed by acetolactate synthase I/II/III large subunit: CSK29544_00192, CSK29544_02068, CSK29544_00745; acetolactate synthase I/III small subunit: CSK29544_00191; acetolactate synthase II small subunit: CSK29544_00744.
* (S)-2-Acetolactate => (R)-2,3-Dihydroxy-3-methylbutanoate. (R)-2,3-Dihydroxy-3-methylbutanoate + NADP+ <=> (S)-2-Acetolactate + NADPH + H+ (R04439, EC 1.1.1.86). Catalysed by ketol-acid reductoisomerase: CSK29544_00739.
* (R)-2,3-Dihydroxy-3-methylbutanoate => 3-Methyl-2-oxobutanoic acid. (R)-2,3-Dihydroxy-3-methylbutanoate <=> 3-Methyl-2-oxobutanoic acid + H2O (R04441, EC 4.2.1.9). Catalysed by dihydroxy-acid dehydratase: CSK29544_00742.
* Pantetheine => Pantetheine 4'-phosphate. ATP + Pantetheine <=> ADP + Pantetheine 4'-phosphate (R02971, EC 2.7.1.33). Catalysed by type I pantothenate kinase: CSK29544_00668.
* N-((R)-Pantothenoyl)-L-cysteine => (R)-4'-Phosphopantothenoyl-L-cysteine. ATP + N-((R)-Pantothenoyl)-L-cysteine <=> ADP + (R)-4'-Phosphopantothenoyl-L-cysteine (R04391, EC 2.7.1.33). Catalysed by type I pantothenate kinase: CSK29544_00668.

Modules complete in this genome
* Valine/isoleucine biosynthesis, pyruvate => valine / 2-oxobutanoate => isoleucine (M00019)
* Pantothenate biosynthesis, valine/L-aspartate => pantothenate (M00119)
* Coenzyme A biosynthesis, pantothenate => CoA (M00120)
